Path2Models BMID000000140292: Bisphenol degradation
Organism: Monodelphis domestica
1 reaction and 2 genes.
The model assigns no subsystems; reactions are grouped by the KEGG pathway of their KEGG reaction, so a group may be only a fragment of its pathway. Arrows are two-way because the pipeline did not curate directions.

reaction | equation | compartment | EC | gene rule | PMID
MNXR16973_i: aryl-ester hydrolase | H2O + 4-hydroxyphenyl acetate <-> H(+) + acetate + hydroquinone | intracellular | 3.1.1.2 | LOC100017970 or LOC100028798 | -

Genes: LOC100017970, LOC100028798